Vitamins and Cofactor Biosynthesis in Leuconostoc lactis WiKim40
Subsystem of EMBL GEMs Leuconostoc lactis WiKim40, a genome-scale metabolic model of Leuconostoc lactis WiKim40. It holds 5 reactions and 2 genes.
The model file names no subsystems; reactions are grouped by the subsystem or pathway that their identifiers have in BiGG, VMH, KEGG or MetaCyc, so a group may be only a fragment of its pathway.

- 4-Amino-5-hydroxymethyl-2-methylpyrimidine + CTP -> 4-Amino-2-methyl-5-phosphomethylpyrimidine + CDP + H+ in the cytosol. Hydroxymethylpyrimidine kinase (CTP), encoded by WP_068850854.1.
- 4-Amino-5-hydroxymethyl-2-methylpyrimidine + UTP -> 4-Amino-2-methyl-5-phosphomethylpyrimidine + H+ + UDP in the cytosol. Hydroxymethylpyrimidine kinase (UTP), encoded by WP_068850854.1.
- 4-Amino-5-hydroxymethyl-2-methylpyrimidine + GTP -> 4-Amino-2-methyl-5-phosphomethylpyrimidine + GDP + H+ in the cytosol. Hydroxymethylpyrimidine kinase (GTP), encoded by WP_068850854.1.
- FADH2 + H+ + 5,10-Methylenetetrahydrofolate -> 5-Methyltetrahydrofolate + FAD in the cytosol. 5,10-methylenetetrahydrofolate reductase (FADH2) (EC 1.7.99.5), no gene assigned.
- D-4'-Phosphopantothenate + CTP + L-Cysteine -> N-((R)-4-Phosphopantothenoyl)-L-cysteine + CDP + H+ + Phosphate in the cytosol. Phosphopantothenate-cysteine ligase (EC 6.3.2.5), encoded by WP_068852440.1.